iECO111_1330 (pascalaldo/bigg_models_data): Lysine metabolism
Organism: an organism or community that the file does not name
3 reactions and 3 genes.
The model file names no subsystems; reactions are grouped by the subsystem or pathway that their identifiers have in BiGG, VMH, KEGG or MetaCyc, so a group may be only a fragment of its pathway.

1. Piperideine dehydrogenase (PPRDNDH), EC 1.5.1
   2 H2O + NAD+ + Piperideine → 5-Aminopentanoate + H+ + NADH  (cytosol)
   Genes: ECO111_3947

2. glutarate-semialdehyde:NAD+ oxidoreductase (OXPTNDH), EC 1.2.1.20
   H2O + NAD+ + 5-Oxopentanoate ⇌ Glutarate + 2 H+ + NADH  (cytosol)
   Genes: ECO111_3385

3. glutaryl-CoA synthetase (GLCOAS), EC 6.2.1.6
   ATP + CoA + Glutarate → ADP + Glutaryl-CoA + Phosphate  (cytosol)
   Genes: ECO111_0745

Genes: ECO111_3947, ECO111_3385, ECO111_0745